One subsystem of bin20.fa_assembly.RAST.mdl (vicru93/Community-scale-metabolic-modelling-in-AD), a genome-scale metabolic model of an organism or community that the file does not name: 3 reactions and 3 genes.
The model file names no subsystems; reactions are grouped by the subsystem or pathway that their identifiers have in BiGG, VMH, KEGG or MetaCyc, so a group may be only a fragment of its pathway.

- H2O + Inositol 1-phosphate → Phosphate + L-Inositol in the cytosol. 1D-myo-Inositol 1-phosphate phosphohydrolase (EC 3.1.3.25), encoded by bin20.fa_assembly.RAST.CDS.1034.
- Inositol 1-phosphate ⇌ D-glucose-6-phosphate in the cytosol. myo-Inositol-1-phosphate synthase, encoded by bin20.fa_assembly.RAST.CDS.2139 and bin20.fa_assembly.RAST.CDS.2139_mRNA.
- H2O + Inositol 4-phosphate → Phosphate + L-Inositol in the cytosol. 1D-myo-Inositol 4-phosphate phosphohydrolase (EC 3.1.3.25), encoded by bin20.fa_assembly.RAST.CDS.1034.

Genes: bin20.fa_assembly.RAST.CDS.1034, bin20.fa_assembly.RAST.CDS.2139, bin20.fa_assembly.RAST.CDS.2139_mRNA

Subsystem: Inositol phosphate metabolism